A KEGG organism pathway
Organism: Novosphingobium sp. EMRT-2 (Prokaryotes > Bacteria > Alphaproteobacteria > Novosphingobium)
Projected from a reference pathway through KEGG orthologs, so not all of it need apply to this organism.

## Reaction sequence 1
(1) Phthalate => cis-4,5-Dihydroxycyclohexa-1(6),2-diene-1,2-dicarboxylate. Phthalate + Oxygen + NADH + H+ <=> cis-4,5-Dihydroxycyclohexa-1(6),2-diene-1,2-dicarboxylate + NAD+ (R03630, EC 1.14.12.7). Catalysed by phthalate 4,5-dioxygenase: FA702_15515, FA702_19040.
(2) cis-4,5-Dihydroxycyclohexa-1(6),2-diene-1,2-dicarboxylate => 4,5-Dihydroxyphthalate. cis-4,5-Dihydroxycyclohexa-1(6),2-diene-1,2-dicarboxylate + NAD+ <=> 4,5-Dihydroxyphthalate + NADH + H+ (R05275, EC 1.3.1.64). Catalysed by phthalate 4,5-cis-dihydrodiol dehydrogenase: FA702_15520.
(3) 4,5-Dihydroxyphthalate => 3,4-Dihydroxybenzoate. 4,5-Dihydroxyphthalate <=> 3,4-Dihydroxybenzoate + CO2 (R01635, EC 4.1.1.55). Catalysed by 4,5-dihydroxyphthalate decarboxylase: FA702_15525.

## Further reactions
* 3,4-Dihydroxybenzoate => 4-Carboxy-2-hydroxymuconate semialdehyde. 3,4-Dihydroxybenzoate + Oxygen <=> 4-Carboxy-2-hydroxymuconate semialdehyde (R01632, EC 1.13.11.8). Catalysed by protocatechuate 4,5-dioxygenase, alpha chain: ligA (FA702_07555), FA702_13245; protocatechuate 4,5-dioxygenase, beta chain: FA702_07550, FA702_13250.
* 4-Hydroxyphthalate => 3-Hydroxybenzoate. 4-Hydroxyphthalate <=> 3-Hydroxybenzoate + CO2 (R05375, EC 4.1.1.55). Catalysed by 4,5-dihydroxyphthalate decarboxylase: FA702_15525.

This pathway is Polycyclic aromatic hydrocarbon degradation - Novosphingobium sp. EMRT-2.
KEGG pathway nor00624
Class: Metabolism > Xenobiotics biodegradation and metabolism
